One subsystem of Path2Models BMID000000140902, a genome-scale metabolic model of Halorhabdus utahensis (strain DSM 12940 / JCM 11049 / AX-2): 9 reactions and 10 genes.
The model assigns no subsystems; reactions are grouped by the KEGG pathway of their KEGG reaction, so a group may be only a fragment of its pathway. Arrows are two-way because the pipeline did not curate directions.

reaction | equation | compartment | EC | gene rule | PMID
Hydrogen selenide:NADP+ oxidoreductase | 2 H(+) + 3 H2O + 3 NADP(+) + hydrogen selenide ⇌ 5 H(+) + selenous acid + 3 NADPH | intracellular | 1.8.1.2, 1.8.1.9 | HUTA_RS04090 [Huta_0835] or HUTA_RS06105 [Huta_1252] or HUTA_RS10170 [Huta_2076] | -
L-selenocysteine selenide-lyase (L-alanine-forming) | H(+) + L-alanine zwitterion + an oxidized electron acceptor + hydrogen selenide ⇌ AH2 + L-selenocysteine zwitterion | intracellular | 4.4.1.16 | HUTA_RS05990 [Huta_1228] or MetaCyc_GH3V_1243_MONOMER | -
O-phosphorylhomoserine:selenocysteine Se-(3-amino-3-carboxypropyl)transferase | H(+) + O-phosphonato-L-homoserine(2-) + L-selenocysteine zwitterion ⇌ H(+) + L-selenocystathionine + phosphate | intracellular | 2.5.1.-, 2.5.1.48 | HUTA_RS04570 [Huta_0933] | -
O4-succinyl-L-homoserine:L-selenocysteine Se-(3-amino-3-carboxypropyl)transferase | H(+) + L-selenocystathionine + succinate(2-) ⇌ L-selenocysteine zwitterion + O-succinyl-L-homoserinate(1-) | intracellular | 2.5.1.48 | HUTA_RS04570 [Huta_0933] | -
Se-methyl-L-selenocysteine methaneselenol-lyase (deaminating; pyruvate-forming) | H2O + Se-methyl-L-selenocysteine zwitterion ⇌ NH4(+) + pyruvate + methylselenol | intracellular | 4.4.1.16 | HUTA_RS05990 [Huta_1228] | -
methaneselenol:NADP+ oxidoreductase | 2 H2O + 2 NADP(+) + methylselenol ⇌ 2 H(+) + Methylselenic acid + 2 NADPH | intracellular | 1.8.1.9 | HUTA_RS04090 [Huta_0835] or HUTA_RS06105 [Huta_1252] or HUTA_RS10170 [Huta_2076] | -
ATP:selenate adenylyltransferase | 2 H(+) + selenic acid + ATP ⇌ 2 H(+) + diphosphate(3-) + adenosine 5'-phosphoselenate | intracellular | 2.7.7.4 | MetaCyc_GH3V_824_MONOMER | -
Selenomethionine:tRNAMet ligase (AMP-forming) | diphosphate(3-) + AMP + Sem-tRNA(Met) ⇌ L-selenomethionine + ATP + tRNA(Met) | intracellular | 6.1.1.10 | metG [Huta_2914] | -
5-methyltetrahydropteroyltri-L-glutamate:L-selenohomocysteine Se-methyltransferase | 5 H(+) + L-selenomethionine + tetrahydropteroyltri-L-glutamate(4-) ⇌ 5 H(+) + selenohomocysteine + 5-methyltetrahydropteroyltri-L-glutamate(4-) | intracellular | 2.1.1.13, 2.1.1.14 | HUTA_RS00385 [Huta_0079] or HUTA_RS00390 [Huta_0080] | -

Subsystem: Selenocompound metabolism